Styrene degradation - Curtobacterium sp. YC1
KEGG pathway cuy00643
Organism: Curtobacterium sp. YC1 (Prokaryotes > Bacteria > Actinomycetota > Curtobacterium)
The steps and any description are KEGG's general ones. This genome's genes are matched to them by orthology.
Only part of this genome's gene assignments is listed here.
Class: Metabolism > Xenobiotics biodegradation and metabolism

[Reactions]
  Acrylamide => Acrylic acid. Acrylic acid + Ammonia <=> Acrylamide + H2O (R05551, EC 3.5.1.4). Catalysed by amidase: I8920_09040.
  2-Phenylacetamide => Phenylacetic acid. 2-Phenylacetamide + H2O <=> Phenylacetic acid + Ammonia (R02540, EC 3.5.1.4). Catalysed by amidase: I8920_09040.
